Model Exported from COBRA Toolbox (emilpaulitz/PCM): MetaCyc:adenosine nucleotides degradation I
Organism: an organism or community that the file does not name
5 reactions and 12 genes.

1. inosine 5'-monophosphate phosphohydrolase, EC 3.1.3.5, 3.1.3.99
   H2O, water + Inosine 5-Monophosphate → Orthophosphate + Inosine  (chloroplast)
   Genes: lcl_NC_052392.1_prot_XP_008798876.3_2063 or lcl_NC_052392.1_prot_XP_026662976.2_2064 or lcl_NC_052392.1_prot_XP_038986584.1_2065 or lcl_NC_052392.1_prot_XP_038986589.1_2062
   Note: Evidence and GPR from Uniprot or BRENDA

2. inosine ribohydrolase, EC 3.2.2.1, 3.2.2.2
   H2O, water + Inosine → D-Ribose + Hypoxanthine  (chloroplast)
   Genes: Potri.007G144600 or Potri.013G028500 or Potri.010G027000 or Potri.008G197400 or Potri.008G197500
   Note: Evidence and GPR from Uniprot or BRENDA

3. IMP:NAD+ oxidoreductase, EC 1.1.1.205
   H2O, water + Nicotinamide adenine dinucleotide + H+, proton + Inosine 5-Monophosphate ⇌ Nicotinamide adenine dinucleotide - reduced + Xanthosine 5'-phosphate  (chloroplast)
   Note: Evidence and GPR from Uniprot or BRENDA

4. xanthosine 5'-phosphate phosphohydrolase, EC 3.1.3.5
   H2O, water + Xanthosine 5'-phosphate → Orthophosphate + 2 H+, proton + Xanthosine  (chloroplast)
   Genes: lcl_NC_052392.1_prot_XP_008798876.3_2063 or lcl_NC_052392.1_prot_XP_026662976.2_2064 or lcl_NC_052392.1_prot_XP_038986584.1_2065 or lcl_NC_052392.1_prot_XP_038986589.1_2062
   Note: Evidence and GPR from Uniprot or BRENDA

5. AMP aminohydrolase, EC 3.5.4.17, 3.5.4.6
   H2O, water + Adenosine 5-monophosphate + H+, proton → Ammonia + Inosine 5-Monophosphate  (chloroplast)
   Genes: Potri.006G102000 or Potri.016G119300 or Potri.010G034800
   Note: Evidence and GPR from Uniprot or BRENDA

Genes: lcl_NC_052392.1_prot_XP_008798876.3_2063, lcl_NC_052392.1_prot_XP_026662976.2_2064, lcl_NC_052392.1_prot_XP_038986584.1_2065, lcl_NC_052392.1_prot_XP_038986589.1_2062, Potri.006G102000, Potri.016G119300, Potri.010G034800, Potri.007G144600, Potri.013G028500, Potri.010G027000, Potri.008G197400, Potri.008G197500